Listeria monocytogenes EGD-e SEED model (ModelSEED/ProjectNotebooks): Coenzyme B12 biosynthesis
Organism: Listeria monocytogenes EGD
27 reactions and 17 genes.

reaction | equation | compartment | EC | gene rule | PMID
rxn05029: ATP:cobinamide Cobeta-adenosyltransferase | ATP + Cobinamide <-> Triphosphate + Adenosyl cobinamide | cytosol | 2.5.1.17 | peg.1156 or peg.1201 | -
rxn03535: ATP:cob(I)yrinic acid-a,c-diamide Cobeta-adenosyltransferase | ATP + Cob(I)yrinate diamide <-> Triphosphate + Adenosyl cobyrinate diamide | cytosol | 2.5.1.17 | peg.1156 or peg.1201 | -
rxn08194: cob(I)alamin adenosyltransferase | ATP + Cbl <-> Calomide + Triphosphate | cytosol | 2.5.1.17 | peg.1156 or peg.1201 | -
rxn03536: Adenosyl cobinamide kinase | ATP + Adenosyl cobinamide <-> ADP + H+ + Adenosyl cobinamide phosphate | cytosol | 2.7.1.156 | peg.1139 | -
rxn04384: adenosylcobyric acid:(R)-1-aminopropan-2-yl phosphate ligase | ATP + (R)-1-Aminopropan-2-yl phosphate + Adenosylcobyric acid <-> ADP + Phosphate + 2 H+ + Adenosyl cobinamide phosphate | cytosol | 6.3.1.10 | peg.1184 | -
rxn04413 | GTP + Adenosyl cobinamide <-> GDP + H+ + Adenosyl cobinamide phosphate | cytosol | 2.7.1.156 | peg.1139 | -
rxn05054: adenosylcobyric acid:(R)-1-aminopropan-2-ol ligase (ADP-forming) | ATP + 1-Aminopropan-2-ol + Adenosylcobyric acid <-> ADP + Phosphate + H+ + Adenosyl cobinamide | cytosol | 6.3.1.10 | peg.1184 | -
rxn03492: precorrin-6Y:NADP+ oxidoreductase | NADP + Precorrin 6B <-> NADPH + H+ + Precorrin 6A | cytosol | 1.3.1.54 | peg.1192 | -
rxn03491: S-Adenosyl-L-methionine:1-precorrin-6Y C5,15-methyltransferase | 2 S-Adenosyl-L-methionine + Precorrin 6B <-> CO2 + 2 S-Adenosyl-homocysteine + 2 H+ + Precorrin 8 | cytosol | 2.1.1.132 | peg.1187 and peg.1188 | -
rxn07587 | S-Adenosyl-L-methionine + Cobalt-precorrin 5B <-> S-Adenosyl-homocysteine + H+ + Cobalt-precorrin 6 | cytosol | 2.1.1.195 | peg.1186 | -
rxn03514: S-adenosyl-L-methionine:precorrin-4 C11 methyltransferase | S-Adenosyl-L-methionine + Precorrin 4 <-> S-Adenosyl-homocysteine + H+ + Precorrin 5 | cytosol | 2.1.1.133 | peg.1189 | -
rxn07588 | S-Adenosyl-L-methionine + Cobalt-precorrin 6B <-> S-Adenosyl-homocysteine + H+ + Cobalt-precorrin 7 | cytosol | 2.1.1.-, 2.1.1.132 | peg.1187 | -
rxn04048: cobalt-precorrin-4 methyltransferase | S-Adenosyl-L-methionine + Cobalt-precorrin 4 <-> S-Adenosyl-homocysteine + Cobalt-precorrin 5 | cytosol | 2.1.1.133 | peg.1189 | -
rxn02775: S-Adenosyl-L-methionine:precorrin-4 C20-methyltransferase | S-Adenosyl-L-methionine + H+ + Precorrin 2 <-> S-Adenosyl-homocysteine + Precorrin 3A | cytosol | 2.1.1.130 | peg.1195 | -
rxn07589 | S-Adenosyl-L-methionine + Cobalt-precorrin 7 <-> CO2 + S-Adenosyl-homocysteine + Cobalt-precorrin 8 | cytosol | 2.1.1.196 | peg.1188 | -
rxn04047: precorrin-3B C17-methyltransferase | S-Adenosyl-L-methionine + Cobalt-precorrin 3 <-> S-Adenosyl-homocysteine + H+ + Cobalt-precorrin 4 | cytosol | 2.1.1.131 | peg.1191 | -
rxn04046: S-adenosyl-L-methionine:cobalt-factor-II C20-methyltransferase | S-Adenosyl-L-methionine + Cobalt-precorrin 2 <-> S-Adenosyl-homocysteine + H+ + Cobalt-precorrin 3 | cytosol | 2.1.1.151 | peg.1195 | -
rxn03513: S-Adenosyl-L-methionine:precorrin-3B C17-methyltransferase | S-Adenosyl-L-methionine + Precorrin 3B <-> S-Adenosyl-homocysteine + 2 H+ + Precorrin 4 | cytosol | 2.1.1.131 | peg.1191 | -
rxn04052: precorrin-8X methylmutase | Cobalt-precorrin 8 <-> Cobyrinate | cytosol | 5.4.1.2 | peg.1185 | -
rxn06979 | 2 H2O + 2 ATP + 2 L-Glutamine + Cobyrinate <-> 2 ADP + 2 Phosphate + 2 L-Glutamate + 2 H+ + Cob(II)yrinate diamide | cytosol | 6.3.1.- | peg.1183 | -
rxn11544: Hydrogenobyrinate  <=> Hydrogenobyrinate a,c diamide | H2O + 2 ATP + 2 L-Glutamine + Hydrogenobyrinate <-> 2 ADP + PPi + 2 L-Glutamate + Hydrogenobyrinate diamide | cytosol | - | peg.1183 | -
rxn07586 | H2O + Cobalt-precorrin 5 <-> H+ + Acetaldehyde + Cobalt-precorrin 5B | cytosol | 3.7.1.12 | peg.1190 | -
rxn04050: precorrin-6A reductase | NADPH + H+ + Cobalt-precorrin 6 <-> NADP + Cobalt-precorrin 6B | cytosol | 1.3.1.54 | peg.1192 | -
rxn03512: Precorrin 8X 11,12-methylmutase | H+ + Precorrin 8 <-> Hydrogenobyrinate | cytosol | 5.4.1.2 | peg.1185 | -
rxn04386 | L-Threonine -> L-Threonine phosphate | cytosol | 2.7.1.-, 2.7.1.177 | peg.1162 | -
rxn00074: NADH:cob(II)alamin oxidoreductase | NAD + H+ + 2 Cbl <-> NADH + 2 Vitamin B12r | cytosol | 1.16.1.4 | peg.1134 | -
rxn04045: sirohydrochlorin cobalt-lyase | 2 H+ + Co2+ + Sirohydrochlorin <-> Cobalt-precorrin 2 | cytosol | 4.99.1.3 | peg.1194 | -

Genes: peg.1156, peg.1201, peg.1186, peg.1192, peg.1139, peg.1190, peg.1184, peg.1183, peg.1187, peg.1188, peg.1189, peg.1162, peg.1134, peg.1195, peg.1191, peg.1185, peg.1194